One subsystem of output_orthofinder_from_sf301 (PaulineGHG/aucomana), a genome-scale metabolic model of an organism or community that the file does not name: 4 reactions and 8 genes.

- (S)-malate ⇌ H2O + fumarate in the cytosol. fumarase B, fumarate hydratase Class I, encoded by (ECIAI1_1663) or (ECIAI1_1662) or (ECIAI1_4352).
- (R)-methylmalonyl-CoA ⇌ succinyl-CoA in the cytosol. methylmalonyl-CoA mutase (MCM), encoded by ECIAI1_3037.
- succinate + CoA + ATP ⇌ succinyl-CoA + ADP + phosphate in the cytosol. succinyl-CoA synthetase, encoded by (ECIAI1_0702) or (ECIAI1_0701).
- pyruvate + CoA + NAD+ → acetyl-CoA + CO2 + NADH in the cytosol. pyruvate dehydrogenase (d, encoded by (ECIAI1_0113) or (ECIAI1_0112).

Genes: ECIAI1_1663, ECIAI1_1662, ECIAI1_4352, ECIAI1_3037, ECIAI1_0113, ECIAI1_0112, ECIAI1_0702, ECIAI1_0701

Subsystem: anaerobic energy metabolism (invertebrates, mitochondrial)